blankName (saracardoso/Metabolic_Models): Lysine metabolism
Organism: Homo sapiens
37 reactions and 46 genes.

- 2-oxoadipate + CoA + NAD+ → CO2 + glutaryl-CoA + NADH in the mitochondria. MAR04239 (EC 1.2.4.2), encoded by DLD and OGDH and DLST. PMID 10676873.
- FAD + glutaryl-CoA → FADH2 + Trans-Delta-2-Glutaryl Coenzyme A in the mitochondria. Acyl Coenzyme A Dehydrogenase for Glutaryl Coenzyme A, Forming Trans-Delta-2-Glutaryl Coenzyme A, no gene assigned. PMID 16573641, 18348873, 16111821.
- H2O + Trans-Delta-2-Glutaryl Coenzyme A → 3-Hydroxy-Glutaryl Coenzyme A in the mitochondria. Acyl Coenzyme A Dehydrogenase for Glutaryl Coenzyme A, Forming 3-Hydroxy-Glutaryl Coenzyme A, no gene assigned. PMID 16573641, 18348873, 16111821.
- H2O + 3-Hydroxy-Glutaryl Coenzyme A → CoA + H+ + 3-Hydroxy-Glutarate in the mitochondria. Formation of 3-Hydroxy-Glutarate, no gene assigned. PMID 16573641, 18348873, 16111821.
- FAD + glutaryl-CoA → FADH2 + Glutaconyl Coenzyme A in the mitochondria. Formation of Glutaconyl Coenzyme A, no gene assigned. PMID 16573641, 18348873, 16111821, 15922108. Closed in the default model.
- H2O + Glutaconyl Coenzyme A → CoA + H+ + Glutaconate in the mitochondria. Formation of Glutaconic Acid, no gene assigned. PMID 16573641, 18348873, 16111821, 15922108. Closed in the default model.
- 2-oxoadipate + glutamate → AKG + L-2-aminoadipate in the cytosol. MAR04596 (EC 2.6.1.39), encoded by AADAT. PMID 8087205. Closed in the default model.
- AKG + N6,N6,N6-trimethyl-L-lysine + O2 → 3-hydroxy-N6,N6,N6-trimethyl-L-lysine + CO2 + succinate in the cytosol. MAR06979 (EC 1.14.11.8), encoded by TMLHE.
- 3-hydroxy-N6,N6,N6-trimethyl-L-lysine + H+ → 4-trimethylammoniobutanal + glycine in the cytosol. MAR06980 (EC 2.1.2.1), encoded by SHMT2.
- 4-trimethylammoniobutanal + H2O + NAD+ → gamma-butyrobetaine + 2 H+ + NADH in the cytosol. MAR06981 (EC 1.2.1.47), encoded by ALDH9A1.
- AKG + gamma-butyrobetaine + O2 → CO2 + L-carnitine + succinate in the cytosol. MAR06982 (EC 1.4.11.1), encoded by BBOX1. Closed in the default model.
- 2-oxoadipate + H+ + lipoamide → CO2 + S-glutaryldihydrolipoamide in the mitochondria. MAR04599 (EC 1.2.4.2), encoded by OGDH or DHTKD1 or OGDHL. PMID 10676873. Closed in the default model.
- CoA + S-glutaryldihydrolipoamide → dihydrolipoamide + glutaryl-CoA in the mitochondria. MAR06415 (EC 2.3.1.61), encoded by DLST. PMID 9620315. Closed in the default model.
- 1-piperideine-6-carboxylate + H+ + H2O → 2-aminoadipate 6-semialdehyde in the cytosol. MAR04740 (EC 1.14.17.1), no gene assigned. PMID 3443096, 3443096, 7759508, 7759508, 9763470, 3443096, 7759508, 3443096, 9763470, 7759508, 3443096, 9763470, 7759508, 9763470, 3443096, 9763470, 7759508, 3443096, 3443096, 9763470, 7759508, 9763470, 7759508, 3443096, 9763470, 7759508, 3443096, 9763470, 7759508, 9763470. Closed in the default model.
- 2-aminoadipate 6-semialdehyde + H2O + NAD+ → 2 H+ + L-2-aminoadipate + NADH in the cytosol. MAR04737 (EC 1.2.1.31), encoded by ALDH7A1. PMID 2160277. Closed in the default model.
- H2O + lysine + O2 → 6-amino-2-oxohexanoate + H+ + H2O2 + NH3 in the peroxisome. MAR08017, no gene assigned.
- 6-amino-2-oxohexanoate → delta1-piperideine-2-carboxylate + H2O in the peroxisome. MAR08018, no gene assigned.
- delta1-piperideine-2-carboxylate + H+ + NADH → L-pipecolate + NAD+ in the peroxisome. MAR08019, no gene assigned.
- L-pipecolate + O2 → 1-piperideine-6-carboxylate + H+ + H2O2 in the peroxisome. MAR08021 (EC 1.5.3.1, 1.5.3.7), encoded by PIPOX. Closed in the default model.
- [protein]-L-lysine + SAM → H+ + histone-N6-methyl-L-lysine + SAH in the nucleus. MAR08025 (EC 2.1.1.43), encoded by (KMT2C and KMT2B) or (KMT2C and KMT2D) or KMT2E or SETD1A or SUV39H1 or DOT1L or EZH2 or EZH1 or NSD2 or KMT5B or ASH1L or KMT2A or KMT5C or SETDB2 or SETD1B or SETDB1 or SETD7 or NSD3 or SUV39H2 or NSD1 or SETMAR or EHMT1 or SETD2 or KMT5A or EHMT2.
- histone-N6-methyl-L-lysine + SAM → [protein]-N6,N6-dimethyl-L-lysine + H+ + SAH in the nucleus. MAR08026 (EC 2.1.1.43), encoded by (KMT2C and KMT2B) or (KMT2C and KMT2D) or KMT2E or SETD1A or SUV39H1 or DOT1L or EZH2 or EZH1 or NSD2 or KMT5B or ASH1L or KMT2A or KMT5C or SETDB2 or SETD1B or SETDB1 or SETD7 or NSD3 or SUV39H2 or NSD1 or SETMAR or EHMT1 or SETD2 or KMT5A or EHMT2.
- [protein]-N6,N6-dimethyl-L-lysine + SAM → [protein]-N6,N6,N6-trimethyl-L-lysine + H+ + SAH in the nucleus. MAR08027 (EC 2.1.1.43), encoded by (KMT2C and KMT2B) or (KMT2C and KMT2D) or KMT2E or SETD1A or SUV39H1 or DOT1L or EZH2 or EZH1 or NSD2 or KMT5B or ASH1L or KMT2A or KMT5C or SETDB2 or SETD1B or SETDB1 or SETD7 or NSD3 or SUV39H2 or NSD1 or SETMAR or EHMT1 or SETD2 or KMT5A or EHMT2.
- [protein]-N6,N6,N6-trimethyl-L-lysine + H2O → H+ + N6,N6,N6-trimethyl-L-lysine + [protein] in the endoplasmic reticulum. MAR08029 (EC 3.4.21.89, 3.4.-.-), encoded by SPCS1 and SPCS2 and SPCS3 and SEC11A and SEC11C.
- 2-oxoadipate + H+ + NADH → NAD+ + 2-Hydroxyadipic Acid in the cytosol. Hydroxylation of 2-Oxoadipate (EC 1.1.1.172), no gene assigned. PMID 21962087. Closed in the default model.
- H2O + Acetyl-L-Lysine → acetate + lysine in the cytosol. Hydrolysis of Acetyl-Lysine (EC 3.5.1.17), no gene assigned. PMID 21962087. Closed in the default model.
- [protein] + lysine → [protein]-L-lysine + H2O in the cytosol. MAR06974, no gene assigned.
- [protein]-L-lysine + SAM → [protein]-N6-methyl-L-lysine + H+ + SAH in the cytosol. MAR06975 (EC 2.1.1.43), encoded by (KMT2C and KMT2B) or (KMT2C and KMT2D) or KMT2E or SETD1A or SUV39H1 or DOT1L or NSD2 or KMT5B or ASH1L or KMT2A or KMT5C or SETDB2 or SETD1B or SETDB1 or SETD7 or NSD3 or SUV39H2 or NSD1 or SETMAR or EHMT1 or SETD2 or KMT5A or SMYD3 or EHMT2.
- [protein]-N6-methyl-L-lysine + SAM → [protein]-N6,N6-dimethyl-L-lysine + H+ + SAH in the cytosol. MAR06976 (EC 2.1.1.43), encoded by (KMT2C and KMT2B) or (KMT2C and KMT2D) or KMT2E or SETD1A or SUV39H1 or DOT1L or NSD2 or KMT5B or ASH1L or KMT2A or KMT5C or SETDB2 or SETD1B or SETDB1 or SETD7 or NSD3 or SUV39H2 or NSD1 or SETMAR or EHMT1 or SETD2 or KMT5A or SMYD3 or EHMT2.
- [protein]-N6,N6-dimethyl-L-lysine + SAM → [protein]-N6,N6,N6-trimethyl-L-lysine + H+ + SAH in the cytosol. MAR06977 (EC 2.1.1.43), encoded by (KMT2C and KMT2B) or (KMT2C and KMT2D) or KMT2E or SETD1A or SUV39H1 or DOT1L or NSD2 or KMT5B or ASH1L or KMT2A or KMT5C or SETDB2 or SETD1B or SETDB1 or SETD7 or NSD3 or SUV39H2 or NSD1 or SETMAR or EHMT1 or SETD2 or KMT5A or SMYD3 or EHMT2.
- [protein]-N6,N6,N6-trimethyl-L-lysine + H2O → [protein] + H+ + N6,N6,N6-trimethyl-L-lysine in the cytosol. MAR06978 (EC 3.4.21.89, 3.4.-.-), encoded by SPCS1 and SPCS2 and SPCS3 and SEC11A and SEC11C.
- carbamoyl-phosphate + lysine ⇌ H+ + Pi + Homocitrulline in the cytosol. Formation of Homocitrulline (EC 2.1.3.8), no gene assigned. PMID 21962087.
- acetyl-CoA + lysine → CoA + H+ + Acetyl-L-Lysine in the mitochondria. Acetylation of Lysine, no gene assigned. PMID 21962087. Closed in the default model.
- AKG + H+ + lysine + NADPH → H2O + NADP+ + saccharopine in the mitochondria. MAR04288 (EC 1.5.1.8), encoded by AASS. Closed in the default model.
- H2O + NAD+ + saccharopine → 2-aminoadipate 6-semialdehyde + glutamate + H+ + NADH in the mitochondria. MAR04667 (EC 1.5.1.9), encoded by AASS or SCCPDH. PMID 235294, 4774398. Closed in the default model.
- 2-aminoadipate 6-semialdehyde + H2O + NAD+ → 2 H+ + L-2-aminoadipate + NADH in the mitochondria. MAR04739 (EC 1.2.1.31), encoded by ALDH7A1.
- 2-oxoadipate + glutamate ⇌ AKG + L-2-aminoadipate in the mitochondria. MAR04597 (EC 2.6.1.39), encoded by AADAT. PMID 8087205.
- H2O + NADP+ + saccharopine → 2-aminoadipate 6-semialdehyde + glutamate + H+ + NADPH in the mitochondria. MAR04668 (EC 1.5.1.10), encoded by AASS. PMID 2117549. Closed in the default model.